One subsystem of EMBL GEMs Vibrio fischeri ES114, a genome-scale metabolic model of Vibrio fischeri ES114: 3 reactions and 3 genes.
The model file names no subsystems; reactions are grouped by the subsystem or pathway that their identifiers have in BiGG, VMH, KEGG or MetaCyc, so a group may be only a fragment of its pathway.

1. Alcohol dehydrogenase  glycerol  NADP, EC 1.1.1.72
   D-Glyceraldehyde + H+ + NADPH → Glycerol + NADP+  (cytosol)
   Genes: YP_206369.1

2. Dihydroxyacetone kinase, EC 2.7.1.29
   ATP + Dihydroxyacetone → ADP + Dihydroxyacetone phosphate + H+  (cytosol)
   Genes: YP_206358.1

3. D-Glyceraldehyde dehydrogenase, EC 1.2.1.3
   D-Glyceraldehyde + H2O + NAD+ → (R)-Glycerate + 2 H+ + NADH  (cytosol)
   Genes: YP_204792.2

Subsystem: Glycerolipid metabolism